Alanine and aspartate metabolism in Bifidobacterium pseudocatenulatum DSM 20438
Subsystem of AGORA 1.03 Bifidobacterium pseudocatenulatum DSM 20438, a genome-scale metabolic model of Bifidobacterium pseudocatenulatum DSM 20438. It holds 9 reactions and 12 genes.

1. Alanine Racemase (ALAR), EC 5.1.1.1
   L-alanine <=> D-alanine  (cytosol)
   Genes: 547043.6.peg.87

2. D-alanine--D-alanine ligase (EC 6.3.2.4) (ALAALA)
   2 D-alanine + ATP => ADP + D-Alanyl-D-alanine + proton + hydrogenphosphate  (cytosol)
   Genes: 547043.6.peg.436

3. Argininosuccinate Lyase (ARGSL), EC 4.3.2.1
   N(omega)-(L-Arginino)succinate <=> L-argininium(1+) + Fumarate  (cytosol)
   Genes: 547043.6.peg.1327

4. argininosuccinate synthase, reversible (ARGSSr)
   L-aspartate(1-) + ATP + L-citrulline <=> AMP + N(omega)-(L-Arginino)succinate + proton + Diphosphate  (cytosol)
   Genes: 547043.6.peg.1328

5. Asparagine Synthase (Glutamine-Hydrolysing) (ASNS1), EC 6.3.5.4
   L-aspartate(1-) + ATP + L-glutamine + Water => AMP + L-asparagine + L-glutamate(1-) + proton + Diphosphate  (cytosol)

6. L-Asparagine Amidohydrolase / Cyanoamino Acid Metabolism / Nitrogen Metabolism Ec:3.5.1.1 Ec:3.5.1.38 (r0127)
   L-asparagine + Water => L-aspartate(1-) + Ammonium  (cytosol)
   Genes: 547043.6.peg.1520

7. asparagine synthetase (ASNS2), EC 6.3.1.1, 6.3.5.4
   L-aspartate(1-) + ATP + Ammonium => AMP + L-asparagine + proton + Diphosphate  (cytosol)

8. L-aspartase (ASPT), EC 4.3.1.1
   L-aspartate(1-) => Fumarate + Ammonium  (cytosol)
   Genes: 547043.6.peg.484 or 547043.6.peg.485

9. Aspartate Transaminase (ASPTA), EC 2.6.1.1
   2-Oxoglutarate + L-aspartate(1-) <=> L-glutamate(1-) + Oxaloacetate  (cytosol)
   Genes: 547043.6.peg.1226 or 547043.6.peg.374 or 547043.6.peg.425 or 547043.6.peg.73 or 547043.6.peg.771

Genes: 547043.6.peg.436, 547043.6.peg.87, 547043.6.peg.1327, 547043.6.peg.1328, 547043.6.peg.484, 547043.6.peg.485, 547043.6.peg.1226, 547043.6.peg.374, 547043.6.peg.425, 547043.6.peg.73, 547043.6.peg.771, 547043.6.peg.1520